Cardiolipin Biosynthesis CL(14:1(11Z)/14:1(9Z)/18:1(11Z)/26:1(11Z)) (PW009649)

Organism: Saccharomyces cerevisiae S288C
Source: YMDB

Proteins:
Probable 1-acyl-sn-glycerol-3-phosphate acyltransferase (SLC1, YDL052C, P33333); Glycerol-3-phosphate O-acyltransferase 1 (GPT1, YBL011W, P32784); Glycerol-3-phosphate O-acyltransferase 2 (GPT2, YKR067W, P36148); Lysophospholipid acyltransferase (ALE1, YOR175C, Q08548); CDP-diacylglycerol--glycerol-3-phosphate 3-phosphatidyltransferase (PGS1, YCL004W, P25578); Phosphatidate cytidylyltransferase (CDS1, YBR029C, P38221); Cardiolipin synthase (CRD1, YDL142C, Q07560); Lipase 5 (TGL5, YOR081C, Q12043); Lipase 4 (TGL4, YKR089C, P36165); Phosphatidylglycerophosphatase GEP4, mitochondrial (GEP4, YHR100C, P38812); Taz1p (N1NWI7); Cld1p (N1P9W4); Mitochondrial distribution and morphology protein 35 (MDM35, YKL053C-A, O60200); Mitochondrial distribution and morphology protein 10 (MDM10, YAL010C, P18409); Maintenance of mitochondrial morphology protein 1 (MMM1, YLL006W, P41800); Mitochondrial distribution and morphology protein 34 (MDM34, YGL219C, P53083); Phosphatidate cytidylyltransferase, mitochondrial (TAM41, YGR046W, P53230); Protein UPS1, mitochondrial (UPS1, YLR193C, Q05776); Lysophosphatidic acid:oleoyl-CoA acyltransferase 1 (LOA1, YPR139C, Q06508); Mitochondrial distribution and morphology protein 12 (MDM12, YOL009C, Q92328)

Metabolites:
Coenzyme A; Glycerol 3-phosphate; Pyrophosphate; LPA(16:0/0:0); Cytidine triphosphate; Palmityl-CoA; Dihydroxyacetone phosphate; Cytidine monophosphate; NADPH; NADP; hexadec-2-enoyl-CoA; palmitoyl-CoA; hydron; water; phosphate; PA(16:0/16:1(9Z)); CL(14:1(11Z)/14:1(9Z)/18:1(11Z)/26:1(11Z)); 1-MLCL(0:0/16:0/16:0/16:0); 2-MLCL(16:0/16:0/16:0/0:0); CDP-DG(14:1(11Z)/14:1(9Z)); CDP-DG(18:1(11Z)/26:1(11Z)); PA(14:1(11Z)/14:1(9Z)); PGP(16:0/16:0); PG(16:0/16:0); Glycerone phosphate

Reactions of these enzymes among the pathway's metabolites:
1. PA(14:1(11Z)/14:1(9Z)) + Hydrogen Ion + Cytidine triphosphate => Pyrophosphate + CDP-DG(14:1(11Z)/14:1(9Z)); enzyme: Phosphatidate cytidylyltransferase (CDS1), Phosphatidate cytidylyltransferase, mitochondrial (TAM41)
2. CDP-DG(14:1(11Z)/14:1(9Z)) + Glycerol 3-phosphate => PGP(16:0/16:0) + Hydrogen Ion + Cytidine monophosphate; enzyme: CDP-diacylglycerol--glycerol-3-phosphate 3-phosphatidyltransferase (PGS1)
3. PGP(16:0/16:0) + water => phosphate + PG(16:0/16:0); enzyme: Phosphatidylglycerophosphatase GEP4, mitochondrial (GEP4)
4. PG(16:0/16:0) + CDP-DG(18:1(11Z)/26:1(11Z)) => Cytidine monophosphate + Hydrogen Ion + CL(14:1(11Z)/14:1(9Z)/18:1(11Z)/26:1(11Z)); enzyme: Cardiolipin synthase (CRD1)
5. CL(14:1(11Z)/14:1(9Z)/18:1(11Z)/26:1(11Z)) => 1-MLCL(0:0/16:0/16:0/16:0); enzyme: Cld1p (N1P9W4)
6. 2-MLCL(16:0/16:0/16:0/0:0) => CL(14:1(11Z)/14:1(9Z)/18:1(11Z)/26:1(11Z)); enzyme: Taz1p (N1NWI7)